iCN718 strain model 470.3774, a genome-scale metabolic model of Acinetobacter baumannii strain 470.3774: subsystems with one or two reactions

1. UDPglucose 6-dehydrogenase, EC 1.1.1.22
   H2O + 2 NAD+ + UDPglucose ⇌ 3 H+ + 2 NADH + UDP-D-glucuronate  (cytosol)
   Genes: ABAYE3802
Subsystem: Pentose and glucuronate interconversions

1. UTP-glucose-1-phosphate uridylyltransferase (irreversible), EC 2.7.7.64, 2.7.7.9
   D-Glucose 1-phosphate + H+ + UTP C9H11N2O15P3 ⇌ Diphosphate + UDPglucose  (cytosol)
   Genes: ABAYE3803
2. UDPglucose 4-epimerase, EC 5.1.3.2
   UDPglucose ⇌ UDPgalactose  (cytosol)
   Genes: ABAYE1562 or ABAYE3804
Subsystem: Galactose metabolism

1. Aldehyde dehydrogenase  D Glucuronolactone  NADH, EC 1.2.1.3
   D Glucurone C6H8O6 + 2 H2O + NAD+ ⇌ D-Glucarate + 3 H+ + NADH  (cytosol)
   Genes: ABAYE1028 or ABAYE1460 or ABAYE2333 or ABAYE2837
Subsystem: Ascorbate and aldarate metabolism

1. Methylmalonate-semialdehyde dehydrogenase (malonic semialdehyde), EC 1.2.1, 1.2.1.18, 1.2.1.27
   CoA + Malonate semialdehyde + NAD+ → Acetyl-CoA + CO2 + NADH  (cytosol)
   Genes: ABAYE1296 or ABAYE3768
Subsystem: Inositol metabolism

1. Taurine dioxygenase, EC 1.14.11.17
   2-Oxoglutarate + O2 + Taurine C2H7NO3S → Aminoacetaldehyde + CO2 + H+ + Sulfite + Succinate  (cytosol)
   Genes: ABAYE2209
Subsystem: Taurine and hypotaurine metabolism

1. GMNA
   D glutamine → D-Glutamate + Ammonium  (cytosol)
   Genes: ABAYE2832 or ABAYE2188
2. Glutamate racemase, EC 5.1.1.3
   D-Glutamate ⇌ L-Glutamate  (cytosol)
   Genes: ABAYE0082 or ABAYE3395
Subsystem: D-Glutamine and D-glutamate metabolism

1. Alanine racemase, EC 5.1.1.1
   L-Alanine ⇌ D-Alanine  (cytosol)
   Genes: ABAYE1380 or ABAYE3773
2. D-alanine-D-alanine ligase (reversible), EC 6.3.2.4
   2 D-Alanine + ATP C10H12N5O13P3 → ADP C10H12N5O10P2 + D-Alanyl-D-alanine + H+ + Phosphate  (cytosol)
   Genes: ABAYE0150
Subsystem: D-Alanine metabolism

1. Folate reductase, EC 1.5.1.3
   7,8-Dihydrofolate + NADP+ → Folate + NADPH  (cytosol)
   Genes: ABAYE3315 or ABAYE3644
Subsystem: Coenzymes and prosthetic groups

1. ATP maintenance requirement, EC 3.6.1.15, 3.6.1.3, 3.6.1.5
   ATP C10H12N5O13P3 + H2O → ADP C10H12N5O10P2 + H+ + Phosphate  (cytosol)
2. BIOMASS__3
   46 ATP C10H12N5O13P3 + 0.03 Cav c + 0.02 Lipids c + 0.005 Lps c + 0.027 Peptido + 0.04 Phospholipid c + 0.6 protein + 0.19 RNA c → 46 ADP C10H12N5O10P2 + Biomass: total + 46 Phosphate  (cytosol)
Subsystem: Biomass and maintenance functions

1. Maltose transport in via proton symport
   H+ [extracellular space] + Maltose C12H22O11 [extracellular space] → H+ [cytosol] + Maltose C12H22O11 [cytosol]
Subsystem: IMAL transport

1. D-fructose transport via PEP:Pyr PTS
   D-Fructose [extracellular space] + Phosphoenolpyruvate [cytosol] → D-Fructose 1-phosphate [cytosol] + Pyruvate [cytosol]
Subsystem: FRU transport

1. D-glucose transport via ABC system, EC 3.6.3.17
   ATP C10H12N5O13P3 [cytosol] + D-Glucose [extracellular space] + H2O [cytosol] → ADP C10H12N5O10P2 [cytosol] + D-Glucose [cytosol] + H+ [cytosol] + Phosphate [cytosol]
Subsystem: GLC transport

1. D gluconate transport via proton symport
   D Gluconate C6H11O7 [extracellular space] + H+ [extracellular space] → D Gluconate C6H11O7 [cytosol] + H+ [cytosol]
Subsystem: GLUC transport

1. Maltose transport via ABC system, EC 3.6.3.19
   ATP C10H12N5O13P3 [cytosol] + H2O [cytosol] + Maltose C12H22O11 [extracellular space] → ADP C10H12N5O10P2 [cytosol] + H+ [cytosol] + Maltose C12H22O11 [cytosol] + Phosphate [cytosol]
Subsystem: MLT transport

1. Mannitol transport via PEP:Pyr PTS
   D-Mannitol [extracellular space] + Phosphoenolpyruvate [cytosol] → D-Mannitol 1-phosphate [cytosol] + Pyruvate [cytosol]
Subsystem: MNT transport

1. N-Acetyl-D-glucosamine transport via PEP:Pyr PTS
   N-Acetyl-D-glucosamine [extracellular space] + Phosphoenolpyruvate [cytosol] → N-Acetyl-D-glucosamine 6-phosphate [cytosol] + Pyruvate [cytosol]
Subsystem: NAGA transport

1. Sucrose transport in via ABC transport
   ATP C10H12N5O13P3 [cytosol] + H2O [cytosol] + Sucrose C12H22O11 [extracellular space] → ADP C10H12N5O10P2 [cytosol] + H+ [cytosol] + Phosphate [cytosol] + Sucrose C12H22O11 [cytosol]
Subsystem: SUC transport

1. Trehalose transport in via proton symporter
   H+ [extracellular space] + Trehalose [extracellular space] → H+ [cytosol] + Trehalose [cytosol]
Subsystem: TRE transport

1. D Glycerate 2 phosphate transport inout via proton symport
   D-Glycerate 2-phosphate [extracellular space] + H+ [extracellular space] → D-Glycerate 2-phosphate [cytosol] + H+ [cytosol]
Subsystem: 2PG transport

1. 3 Phospho D glycerate transport inout via proton symport
   3-Phospho-D-glycerate [extracellular space] + H+ [extracellular space] → 3-Phospho-D-glycerate [cytosol] + H+ [cytosol]
Subsystem: 3PG transport

1. 2 oxoglutarate reversible transport via symport
   2-Oxoglutarate [extracellular space] + H+ [extracellular space] → 2-Oxoglutarate [cytosol] + H+ [cytosol]
   Genes: ABAYE0815
Subsystem: AKG transport

1. Citrate reversible transport via symport
   Citrate [extracellular space] + H+ [extracellular space] → Citrate [cytosol] + H+ [cytosol]
Subsystem: CIT transport

1. Formate transport via diffusion
   Formate [extracellular space] → Formate [cytosol]
Subsystem: FORMATE transport

1. Isocitrate transport inout via proton symport
   H+ [extracellular space] + Isocitrate [extracellular space] → H+ [cytosol] + Isocitrate [cytosol]
Subsystem: ICIT transport

1. Malate transport via proton symport (2 H)
   2 H+ [extracellular space] + L-Malate [extracellular space] → 2 H+ [cytosol] + L-Malate [cytosol]
   Genes: ABAYE1360 or ABAYE1202
2. SUCMALt
   L-Malate [cytosol] + Succinate [extracellular space] ⇌ L-Malate [extracellular space] + Succinate [cytosol]
Subsystem: MAL transport

1. Succinate transport via proton symport
   H+ [extracellular space] + Succinate [extracellular space] → H+ [cytosol] + Succinate [cytosol]
   Genes: ABAYE2858
2. Succinate transport via ABC system
   ATP C10H12N5O13P3 [cytosol] + H2O [cytosol] + Succinate [extracellular space] → ADP C10H12N5O10P2 [cytosol] + H+ [cytosol] + Phosphate [cytosol] + Succinate [cytosol]
Subsystem: SUCC transport

1. Glycolate transport via diffusion
   Glycolate C2H3O3 [extracellular space] → Glycolate C2H3O3 [cytosol]
Subsystem: GLYCOLATE transport

1. Nitrate transport, extracellular
   Nitrate [extracellular space] → Nitrate [cytosol]
   Genes: ABAYE1150 or ABAYE1725 or ABAYE1768 or ABAYE1785
Subsystem: NO3 transport

1. Phosphate transport in/out via three Na+ symporter
   3 Sodium [extracellular space] + Phosphate [extracellular space] → 3 Sodium [cytosol] + Phosphate [cytosol]
   Genes: ABAYE3171
Subsystem: PI transport

1. Sulfate transport via ABC system, EC 3.6.3.25
   ATP C10H12N5O13P3 [cytosol] + H2O [cytosol] + Sulfate [extracellular space] → ADP C10H12N5O10P2 [cytosol] + H+ [cytosol] + Phosphate [cytosol] + Sulfate [cytosol]
   Genes: ABAYE0928 and ABAYE0926 and ABAYE0930 and ABAYE0927
Subsystem: SLF transport

1. L-aspartate transport via ABC system, EC 3.6.3.21
   L-Aspartate [extracellular space] + ATP C10H12N5O13P3 [cytosol] + H2O [cytosol] → ADP C10H12N5O10P2 [cytosol] + L-Aspartate [cytosol] + H+ [cytosol] + Phosphate [cytosol]
   Genes: artP [ABAYE2158] and ABAYE2160 and ABAYE2161 and ABAYE2159
2. L aspartate reversible transport via proton symport
   L-Aspartate [extracellular space] + H+ [extracellular space] → L-Aspartate [cytosol] + H+ [cytosol]
   Genes: ABAYE3346
Subsystem: ASP transport

1. L-cysteine transport via ABC system, EC 3.6.3.21
   ATP C10H12N5O13P3 [cytosol] + L-Cysteine [extracellular space] + H2O [cytosol] → ADP C10H12N5O10P2 [cytosol] + L-Cysteine [cytosol] + H+ [cytosol] + Phosphate [cytosol]
2. L cysteine reversible transport via proton symport
   L-Cysteine [extracellular space] + H+ [extracellular space] → L-Cysteine [cytosol] + H+ [cytosol]
Subsystem: CYS transport

1. D-alanine transport via proton symport
   D-Alanine [extracellular space] + H+ [extracellular space] → D-Alanine [cytosol] + H+ [cytosol]
Subsystem: DALA transport

1. D glutamate transport in via proton symport
   D-Glutamate [extracellular space] + H+ [extracellular space] → D-Glutamate [cytosol] + H+ [cytosol]
Subsystem: DGLU transport

1. L-histidine transport via ABC system, EC 3.6.3.21
   ATP C10H12N5O13P3 [cytosol] + H2O [cytosol] + L-Histidine [extracellular space] → ADP C10H12N5O10P2 [cytosol] + H+ [cytosol] + L-Histidine [cytosol] + Phosphate [cytosol]
   Genes: ABAYE1177 or ABAYE1180 or ABAYE1179 or ABAYE1178
2. L histidine reversible transport via proton symport
   H+ [extracellular space] + L-Histidine [extracellular space] → H+ [cytosol] + L-Histidine [cytosol]
Subsystem: HIS transport

1. L-isoleucine transport via ABC system
   ATP C10H12N5O13P3 [cytosol] + H2O [cytosol] + L-Isoleucine [extracellular space] → ADP C10H12N5O10P2 [cytosol] + H+ [cytosol] + L-Isoleucine [cytosol] + Phosphate [cytosol]
2. L isoleucine reversible transport via proton symport
   H+ [extracellular space] + L-Isoleucine [extracellular space] → H+ [cytosol] + L-Isoleucine [cytosol]
   Genes: ABAYE1619
Subsystem: ILE transport

1. L-leucine transport via ABC system
   ATP C10H12N5O13P3 [cytosol] + H2O [cytosol] + L-Leucine [extracellular space] → ADP C10H12N5O10P2 [cytosol] + H+ [cytosol] + L-Leucine [cytosol] + Phosphate [cytosol]
2. L leucine reversible transport via proton symport
   H+ [extracellular space] + L-Leucine [extracellular space] → H+ [cytosol] + L-Leucine [cytosol]
   Genes: ABAYE1619
Subsystem: LEU transport

1. L-lysine transport via ABC system, EC 3.6.3.21
   ATP C10H12N5O13P3 [cytosol] + H2O [cytosol] + L-Lysine [extracellular space] → ADP C10H12N5O10P2 [cytosol] + H+ [cytosol] + L-Lysine [cytosol] + Phosphate [cytosol]
   Genes: ABAYE2253
2. L lysine transport out via proton antiport reversible
   H+ [extracellular space] + L-Lysine [cytosol] ⇌ H+ [cytosol] + L-Lysine [extracellular space]
   Genes: ABAYE0237 or ABAYE2263 or ABAYE2673 or ABAYE1306
Subsystem: LYS transport

1. L-methionine transport via ABC system
   ATP C10H12N5O13P3 [cytosol] + H2O [cytosol] + L-Methionine [extracellular space] → ADP C10H12N5O10P2 [cytosol] + H+ [cytosol] + L-Methionine [cytosol] + Phosphate [cytosol]
   Genes: (ABAYE1365 or ABAYE2168 or ABAYE2167 or ABAYE2638) and (ABAYE2170 or ABAYE1363)
2. L methionine reversible transport via proton symport
   H+ [extracellular space] + L-Methionine [extracellular space] → H+ [cytosol] + L-Methionine [cytosol]
Subsystem: MET transport

1. L phenylalanine reversible transport via proton symport
   H+ [extracellular space] + L-Phenylalanine [extracellular space] → H+ [cytosol] + L-Phenylalanine [cytosol]
   Genes: ABAYE1600 and (ABAYE1031 or ABAYE0069 or ABAYE0720)
2. L-phenylalanine transport via diffusion (extracellular to cytosol)
   L-Phenylalanine [extracellular space] → L-Phenylalanine [cytosol]
Subsystem: PHE transport

1. L-serine transport via ABC system
   ATP C10H12N5O13P3 [cytosol] + H2O [cytosol] + L-Serine [extracellular space] → ADP C10H12N5O10P2 [cytosol] + H+ [cytosol] + Phosphate [cytosol] + L-Serine [cytosol]
2. L serine reversible transport via proton symport
   H+ [extracellular space] + L-Serine [extracellular space] → H+ [cytosol] + L-Serine [cytosol]
Subsystem: SER transport

1. L-threonine transport via ABC system
   ATP C10H12N5O13P3 [cytosol] + H2O [cytosol] + L-Threonine [extracellular space] → ADP C10H12N5O10P2 [cytosol] + H+ [cytosol] + Phosphate [cytosol] + L-Threonine [cytosol]
2. L threonine reversible transport via proton symport
   H+ [extracellular space] + L-Threonine [extracellular space] → H+ [cytosol] + L-Threonine [cytosol]
Subsystem: THR transport

1. L tryptophan reversible transport via proton symport
   H+ [extracellular space] + L-Tryptophan [extracellular space] → H+ [cytosol] + L-Tryptophan [cytosol]
   Genes: ABAYE1031 or ABAYE0069 or ABAYE0720
Subsystem: TRP transport

1. L tyrosine reversible transport via proton symport
   H+ [extracellular space] + L-Tyrosine [extracellular space] → H+ [cytosol] + L-Tyrosine [cytosol]
   Genes: ABAYE1031 or ABAYE0069 or ABAYE0720
2. L-tyrosine transport
   L-Tyrosine [extracellular space] → L-Tyrosine [cytosol]
Subsystem: TYR transport

1. L-valine transport via ABC system
   ATP C10H12N5O13P3 [cytosol] + H2O [cytosol] + L-Valine [extracellular space] → ADP C10H12N5O10P2 [cytosol] + H+ [cytosol] + Phosphate [cytosol] + L-Valine [cytosol]
2. L valine reversible transport via proton symport
   H+ [extracellular space] + L-Valine [extracellular space] → H+ [cytosol] + L-Valine [cytosol]
   Genes: ABAYE1619
Subsystem: VAL transport

1. D-serine transport via proton symport
   H+ [extracellular space] + D-Serine [extracellular space] → H+ [cytosol] + D-Serine [cytosol]
Subsystem: DSER transport

1. Ornithine transport via ABC system, EC 3.6.3.21
   ATP C10H12N5O13P3 [cytosol] + H2O [cytosol] + Ornithine [extracellular space] → ADP C10H12N5O10P2 [cytosol] + H+ [cytosol] + Ornithine [cytosol] + Phosphate [cytosol]
   Genes: ABAYE2253
Subsystem: ORN transport

1. Putrescine transport via ABC system, EC 3.6.3.31
   ATP C10H12N5O13P3 [cytosol] + H2O [cytosol] + Putrescine [extracellular space] → ADP C10H12N5O10P2 [cytosol] + H+ [cytosol] + Phosphate [cytosol] + Putrescine [cytosol]
Subsystem: PTRC transport

1. Spermidine transport via ABC system, EC 3.6.3.31
   ATP C10H12N5O13P3 [cytosol] + H2O [cytosol] + Spermidine [extracellular space] → ADP C10H12N5O10P2 [cytosol] + H+ [cytosol] + Phosphate [cytosol] + Spermidine [cytosol]
Subsystem: SPRMD transport

1. Urea transport via facilitate diffusion
   Urea CH4N2O [extracellular space] → Urea CH4N2O [cytosol]
Subsystem: UREA transport

1. Choline transport via proton symport
   Choline C5H14NO [extracellular space] + H+ [extracellular space] → Choline C5H14NO [cytosol] + H+ [cytosol]
   Genes: ABAYE2963 or (ABAYE2864 or ABAYE2865 or ABAYE0190)
Subsystem: CHOLINE transport

1. Adenosine transport in via proton symport
   Adenosine [extracellular space] + H+ [extracellular space] → Adenosine [cytosol] + H+ [cytosol]
Subsystem: ADN transport

1. Cytidine transport in via proton symport
   Cytidine [extracellular space] + H+ [extracellular space] → Cytidine [cytosol] + H+ [cytosol]
Subsystem: CYTD transport

1. Deoxyadenosine transport in via proton symport
   Deoxyadenosine [extracellular space] + H+ [extracellular space] → Deoxyadenosine [cytosol] + H+ [cytosol]
Subsystem: DA transport

1. Deoxycytidine transport in via proton symport
   Deoxycytidine [extracellular space] + H+ [extracellular space] → Deoxycytidine [cytosol] + H+ [cytosol]
Subsystem: DC transport

1. Deoxyguanosine transport in via proton symport
   Deoxyguanosine [extracellular space] + H+ [extracellular space] → Deoxyguanosine [cytosol] + H+ [cytosol]
Subsystem: DG transport

1. Thymidine transport in via proton symport
   H+ [extracellular space] + Thymidine C10H14N2O5 [extracellular space] → H+ [cytosol] + Thymidine C10H14N2O5 [cytosol]
Subsystem: DT transport

1. Deoxyuridine transport in via proton symport
   Deoxyuridine [extracellular space] + H+ [extracellular space] → Deoxyuridine [cytosol] + H+ [cytosol]
Subsystem: DU transport

1. Guanosine transport in via proton symport
   Guanosine [extracellular space] + H+ [extracellular space] → Guanosine [cytosol] + H+ [cytosol]
Subsystem: GSN transport

1. Uridine transport in via proton symport
   H+ [extracellular space] + Uridine [extracellular space] → H+ [cytosol] + Uridine [cytosol]
Subsystem: URI transport

1. Cytosine transport in via proton symport
   Cytosine [extracellular space] + H+ [extracellular space] → Cytosine [cytosol] + H+ [cytosol]
   Genes: ABAYE2331 or ABAYE2145
Subsystem: CT transport

1. Xanthine transport in via proton symport
   H+ [extracellular space] + Xanthine [extracellular space] → H+ [cytosol] + Xanthine [cytosol]
   Genes: ABAYE0645
Subsystem: XAN transport

1. Uracil transport in via proton symport
   H+ [extracellular space] + Uracil [extracellular space] → H+ [cytosol] + Uracil [cytosol]
   Genes: ABAYE0027 or (ABAYE2331 or ABAYE2145)
Subsystem: URA transport

1. Taurine transport via ABC system, EC 3.6.3.36
   ATP C10H12N5O13P3 [cytosol] + H2O [cytosol] + Taurine C2H7NO3S [extracellular space] → ADP C10H12N5O10P2 [cytosol] + H+ [cytosol] + Phosphate [cytosol] + Taurine C2H7NO3S [cytosol]
   Genes: tauB [ABAYE2211] or ABAYE2210 or ABAYE2212 or ((ABAYE3841 or ABAYE3840) and ABAYE3843 and ssuB [ABAYE3844])
Subsystem: TR transport

1. Ethanolamine transport inout via proton symport
   Ethanolamine [extracellular space] + H+ [extracellular space] → Ethanolamine [cytosol] + H+ [cytosol]
Subsystem: ETHA transport

1. Glycine betaine transport via ABC system
   ATP C10H12N5O13P3 [cytosol] + Glycine betaine [extracellular space] + H2O [cytosol] → ADP C10H12N5O10P2 [cytosol] + Glycine betaine [cytosol] + H+ [cytosol] + Phosphate [cytosol]
   Genes: ABAYE3090
Subsystem: BETAINE transport

1. Benzoate transport (diffusion)
   Benzoate [extracellular space] → Benzoate [cytosol]
Subsystem: BZ transport

1. GGGTPP1
   N-Carbamoyl-beta-alanine + L-Glutamate + H+ → Gamma-Glutamyl-beta-cyanoalanine  (cytosol)
   Genes: ABAYE2905
2. GGGTPP2
   3-Aminopropiononitrile + L-Glutamate + H+ → Gamma-Glutamyl-beta-aminopropiononitrile  (cytosol)
   Genes: ABAYE2905
Subsystem: Cyanoamino acid metabolism

1. Acetolactate synthase (step 1)
   H+ + Pyruvate + Thiamine diphosphate → 2-(alpha-Hydroxyethyl)thiamine diphosphate + CO2  (cytosol)
Subsystem: Glycolysis/Gluconeogensis/Butanoate metabolism

1. NONACP
   3 Malonyl-[acyl-carrier protein] + 6 NADPH + Propanoyl-ACP → 3 Acyl carrier protein + 3 CO2 + 6 NADP+ + Nonanoyl-ACP  (cytosol)
   Genes: ABAYE1514 or ABAYE1706 or ABAYE2246 or (ABAYE2992 and ABAYE3250 and ABAYE2951 and ABAYE2562 and ABAYE1586)
Subsystem: Fatty acid biosynthesis             (nonanoic acid; c9:0)

1. DECACP
   Acetyl-ACP + 4 Malonyl-[acyl-carrier protein] + 8 NADPH → 4 Acyl carrier protein + 4 CO2 + Decanoyl acyl carrier protein + 8 NADP+  (cytosol)
   Genes: ABAYE1514 or ABAYE1706 or ABAYE2246 or (ABAYE2992 and ABAYE3250 and ABAYE2951 and ABAYE2562 and ABAYE1586)
Subsystem: Fatty acid biosynthesis             (decanoic acid; c10:0)

1. UNDACP
   4 Malonyl-[acyl-carrier protein] + 8 NADPH + Propanoyl-ACP → 4 Acyl carrier protein + 4 CO2 + 8 NADP+ + Undecanoyl-ACP  (cytosol)
   Genes: ABAYE1514 or ABAYE1706 or ABAYE2246 or (ABAYE2992 and ABAYE3250 and ABAYE2951 and ABAYE2562 and ABAYE1586)
Subsystem: Fatty acid biosynthesis         (undecanoic acid; c11:0)

1. DODECACP
   Acetyl-ACP + 5 Malonyl-[acyl-carrier protein] + 10 NADPH → 5 Acyl carrier protein + 5 CO2 + Dodecanoyl-ACP + 10 NADP+  (cytosol)
   Genes: ABAYE1514 or ABAYE1706 or ABAYE2246 or (ABAYE2992 and ABAYE3250 and ABAYE2951 and ABAYE2562 and ABAYE1586)
Subsystem: Fatty acid biosynthesis         (dodecanoic acid; c12:0)

1. TRIACP
   5 Malonyl-[acyl-carrier protein] + 10 NADPH + Propanoyl-ACP → 5 Acyl carrier protein + 5 CO2 + 10 NADP+ + Tridecanoyl-ACP  (cytosol)
   Genes: ABAYE1514 or ABAYE1706 or ABAYE2246 or (ABAYE2992 and ABAYE3250 and ABAYE2951 and ABAYE2562 and ABAYE1586)
Subsystem: Fatty acid biosynthesis           (tridecanoic acid; c13:0)

1. TETACP
   Acetyl-ACP + 6 Malonyl-[acyl-carrier protein] + 12 NADPH → 6 Acyl carrier protein + 6 CO2 + 12 NADP+ + Tetradecanoyl-ACP  (cytosol)
   Genes: ABAYE1514 or ABAYE1706 or ABAYE2246 or (ABAYE2992 and ABAYE3250 and ABAYE2951 and ABAYE2562 and ABAYE1586)
Subsystem: Fatty acid biosynthesis       (tetradecanoic acid; c14:0)

1. PENACP
   6 Malonyl-[acyl-carrier protein] + 12 NADPH + Propanoyl-ACP → 6 Acyl carrier protein + 6 CO2 + 12 NADP+ + Pentadecanoyl-ACP  (cytosol)
   Genes: ABAYE1514 or ABAYE1706 or ABAYE2246 or (ABAYE2992 and ABAYE3250 and ABAYE2951 and ABAYE2562 and ABAYE1586)
Subsystem: Fatty acid biosynthesis     (pentadecanoic acid; c15:0)

1. PENEACP
   6 Malonyl-[acyl-carrier protein] + 11 NADPH + Propanoyl-ACP → 6 Acyl carrier protein + 6 CO2 + 11 NADP+ + Pentadecenoyl-ACP  (cytosol)
   Genes: ABAYE1514 or ABAYE1706 or ABAYE2246 or (ABAYE2992 and ABAYE3250 and ABAYE2951 and ABAYE2562 and ABAYE1586)
Subsystem: Fatty acid biosynthesis     (pentadecenoic acid; c15:1)

1. HEXACP
   Acetyl-ACP + 7 Malonyl-[acyl-carrier protein] + 14 NADPH → 7 Acyl carrier protein + 7 CO2 + Hexanoyl acyl carrier protein + 14 NADP+  (cytosol)
   Genes: ABAYE1514 or ABAYE1706 or ABAYE2246 or (ABAYE2992 and ABAYE3250 and ABAYE2951 and ABAYE2562 and ABAYE1586)
Subsystem: Fatty acid biosynthesis      (hexadecanoic acid; c16:0)

1. HEXEACP
   Acetyl-ACP + 7 Malonyl-[acyl-carrier protein] + 13 NADPH → 7 Acyl carrier protein + 7 CO2 + Hexadecenoyl-ACP + 13 NADP+  (cytosol)
   Genes: ABAYE1514 or ABAYE1706 or ABAYE2246 or (ABAYE2992 and ABAYE3250 and ABAYE2951 and ABAYE2562 and ABAYE1586)
Subsystem: Fatty acid biosynthesis      (hexadecenoic acid; c16:1)

1. HEPACP
   7 Malonyl-[acyl-carrier protein] + 14 NADPH + Propanoyl-ACP → 7 Acyl carrier protein + 7 CO2 + Heptadecanoyl-ACP + 14 NADP+  (cytosol)
   Genes: ABAYE1514 or ABAYE1706 or ABAYE2246 or (ABAYE2992 and ABAYE3250 and ABAYE2951 and ABAYE2562 and ABAYE1586)
Subsystem: Fatty acid biosynthesis     (heptadecanoic acid; c17:0)

1. HEPEACP
   7 Malonyl-[acyl-carrier protein] + 13 NADPH + Propanoyl-ACP → 7 Acyl carrier protein + 7 CO2 + Heptadecenoyl-ACP + 13 NADP+  (cytosol)
   Genes: ABAYE1514 or ABAYE1706 or ABAYE2246 or (ABAYE2992 and ABAYE3250 and ABAYE2951 and ABAYE2562 and ABAYE1586)
Subsystem: Fatty acid biosynthesis     (heptadecenoic acid; c17:1)

1. OCTACP
   Acetyl-ACP + 8 Malonyl-[acyl-carrier protein] + 16 NADPH → 8 Acyl carrier protein + 8 CO2 + 16 NADP+ + Octanoyl acyl carrier protein  (cytosol)
   Genes: ABAYE1514 or ABAYE1706 or ABAYE2246 or (ABAYE2992 and ABAYE3250 and ABAYE2951 and ABAYE2562 and ABAYE1586)
Subsystem: Fatty acid biosynthesis      (octadecanoic acid; c18:0)

1. OCTEACP
   Acetyl-ACP + 8 Malonyl-[acyl-carrier protein] + 15 NADPH → 8 Acyl carrier protein + 8 CO2 + 15 NADP+ + Octadecenoyl-ACP  (cytosol)
   Genes: ABAYE1514 or ABAYE1706 or ABAYE2246 or (ABAYE2992 and ABAYE3250 and ABAYE2951 and ABAYE2562 and ABAYE1586)
Subsystem: Fatty acid biosynthesis      (octadecenoic acid; c18:1)

1. NONAACP
   8 Malonyl-[acyl-carrier protein] + 16 NADPH + Propanoyl-ACP → 8 Acyl carrier protein + 8 CO2 + 16 NADP+ + Nonadecanoyl-ACP  (cytosol)
   Genes: ABAYE1514 or ABAYE1706 or ABAYE2246 or (ABAYE2992 and ABAYE3250 and ABAYE2951 and ABAYE2562 and ABAYE1586)
Subsystem: Fatty acid biosynthesis     (nonadecanoic acid; c19:0)

1. NONEACP
   8 Malonyl-[acyl-carrier protein] + 15 NADPH + Propanoyl-ACP → 8 Acyl carrier protein + 8 CO2 + 15 NADP+ + Nonadecenoyl-ACP  (cytosol)
   Genes: ABAYE1514 or ABAYE1706 or ABAYE2246 or (ABAYE2992 and ABAYE3250 and ABAYE2951 and ABAYE2562 and ABAYE1586)
Subsystem: Fatty acid biosynthesis     (nonadecenoic acid; c19:1)

1. EICACP
   Acetyl-ACP + 9 Malonyl-[acyl-carrier protein] + 18 NADPH → 9 Acyl carrier protein + 9 CO2 + Eicosanoyl-ACP + 18 NADP+  (cytosol)
   Genes: ABAYE1514 or ABAYE1706 or ABAYE2246 or (ABAYE2992 and ABAYE3250 and ABAYE2951 and ABAYE2562 and ABAYE1586)
Subsystem: Fatty acid biosynthesis          (eicosanoic acid; c20:0)

1. DECACID
   ATP C10H12N5O13P3 + 5 CoA + Decanoic acid + 4 FAD + 4 NAD+ → 5 Acetyl-CoA + AMP C10H12N5O7P + 4 FADH2 + 4 NADH + Diphosphate  (cytosol)
   Genes: (ABAYE2630 or ABAYE3678) and ABAYE1145 and (ABAYE0436 or ABAYE1204 or ABAYE2631) and (ABAYE1411 or ABAYE2460 or ABAYE3470) and (ABAYE0482 or ABAYE0915 or ABAYE2065 or ABAYE2290 or ABAYE2304 or ABAYE2311 or ABAYE2369 or ABAYE2370 or ABAYE2628 or ABAYE2852 or ABAYE3186 or ABAYE3470 or ABAYE3763 or ABAYE3764) and ABAYE3097 and ABAYE3471
Subsystem: Fatty acid metabolism           (decanoic acid; c10:0)

1. DODECACID
   ATP C10H12N5O13P3 + 6 CoA + Dodecanoic acid + 5 FAD + 5 NAD+ → 6 Acetyl-CoA + AMP C10H12N5O7P + 5 FADH2 + 5 NADH + Diphosphate  (cytosol)
   Genes: (ABAYE2630 or ABAYE3678) and ABAYE1145 and (ABAYE0436 or ABAYE1204 or ABAYE2631) and (ABAYE1411 or ABAYE2460 or ABAYE3470) and (ABAYE0482 or ABAYE0915 or ABAYE2065 or ABAYE2290 or ABAYE2304 or ABAYE2311 or ABAYE2369 or ABAYE2370 or ABAYE2628 or ABAYE2852 or ABAYE3186 or ABAYE3470 or ABAYE3763 or ABAYE3764) and ABAYE3097 and ABAYE3471
Subsystem: Fatty acid metabolism           (dodecanoic acid; c12:0)

1. TETDECACID
   ATP C10H12N5O13P3 + 7 CoA + 6 FAD + 6 NAD+ + Tetradecanoic acid → 7 Acetyl-CoA + AMP C10H12N5O7P + 6 FADH2 + 6 NADH + Diphosphate  (cytosol)
   Genes: (ABAYE2630 or ABAYE3678) and ABAYE1145 and (ABAYE0436 or ABAYE1204 or ABAYE2631) and (ABAYE1411 or ABAYE2460 or ABAYE3470) and (ABAYE0482 or ABAYE0915 or ABAYE2065 or ABAYE2290 or ABAYE2304 or ABAYE2311 or ABAYE2369 or ABAYE2370 or ABAYE2628 or ABAYE2852 or ABAYE3186 or ABAYE3470 or ABAYE3763 or ABAYE3764) and ABAYE3097 and ABAYE3471
Subsystem: Fatty acid metabolism        (tetradecanoic acid; c14:0)

1. PENDECACID
   ATP C10H12N5O13P3 + 7 CoA + 6 FAD + 6 NAD+ + Pentadecanoic acid → 6 Acetyl-CoA + AMP C10H12N5O7P + 6 FADH2 + 6 NADH + Propanoyl-CoA + Diphosphate  (cytosol)
   Genes: (ABAYE2630 or ABAYE3678) and ABAYE1145 and (ABAYE0436 or ABAYE1204 or ABAYE2631) and (ABAYE1411 or ABAYE2460 or ABAYE3470) and (ABAYE0482 or ABAYE0915 or ABAYE2065 or ABAYE2290 or ABAYE2304 or ABAYE2311 or ABAYE2369 or ABAYE2370 or ABAYE2628 or ABAYE2852 or ABAYE3186 or ABAYE3470 or ABAYE3763 or ABAYE3764) and ABAYE3097 and ABAYE3471
Subsystem: Fatty acid metabolism      (pentadecanoic acid; c15:0)

1. HEXDECACID
   ATP C10H12N5O13P3 + 8 CoA + 7 FAD + Hexadecanoic acid + 7 NAD+ → 8 Acetyl-CoA + AMP C10H12N5O7P + 7 FADH2 + 7 NADH + Diphosphate  (cytosol)
   Genes: (ABAYE2630 or ABAYE3678) and ABAYE1145 and (ABAYE0436 or ABAYE1204 or ABAYE2631) and (ABAYE1411 or ABAYE2460 or ABAYE3470) and (ABAYE0482 or ABAYE0915 or ABAYE2065 or ABAYE2290 or ABAYE2304 or ABAYE2311 or ABAYE2369 or ABAYE2370 or ABAYE2628 or ABAYE2852 or ABAYE3186 or ABAYE3470 or ABAYE3763 or ABAYE3764) and ABAYE3097 and ABAYE3471
Subsystem: Fatty acid metabolism       (hexadecanoic acid; c16:0)

1. HEXEDECACID
   ATP C10H12N5O13P3 + 8 CoA + 7 FAD + Hexadecenoic acid + 7 NAD+ → 8 Acetyl-CoA + AMP C10H12N5O7P + 7 FADH2 + 7 NADH + Diphosphate  (cytosol)
   Genes: (ABAYE2630 or ABAYE3678) and ABAYE1145 and (ABAYE0436 or ABAYE1204 or ABAYE2631) and (ABAYE1411 or ABAYE2460 or ABAYE3470) and (ABAYE0482 or ABAYE0915 or ABAYE2065 or ABAYE2290 or ABAYE2304 or ABAYE2311 or ABAYE2369 or ABAYE2370 or ABAYE2628 or ABAYE2852 or ABAYE3186 or ABAYE3470 or ABAYE3763 or ABAYE3764) and ABAYE3097 and ABAYE3471
Subsystem: Fatty acid metabolism       (hexadecenoic acid; c16:1)

1. HEPDECACID
   ATP C10H12N5O13P3 + 8 CoA + 7 FAD + Heptadecanoic acid + 7 NAD+ → 7 Acetyl-CoA + AMP C10H12N5O7P + 7 FADH2 + 7 NADH + Propanoyl-CoA + Diphosphate  (cytosol)
   Genes: (ABAYE2630 or ABAYE3678) and ABAYE1145 and (ABAYE0436 or ABAYE1204 or ABAYE2631) and (ABAYE1411 or ABAYE2460 or ABAYE3470) and (ABAYE0482 or ABAYE0915 or ABAYE2065 or ABAYE2290 or ABAYE2304 or ABAYE2311 or ABAYE2369 or ABAYE2370 or ABAYE2628 or ABAYE2852 or ABAYE3186 or ABAYE3470 or ABAYE3763 or ABAYE3764) and ABAYE3097 and ABAYE3471
Subsystem: Fatty acid metabolism       (heptadecanoic acid; c17:0)

1. HEPEDECACID
   ATP C10H12N5O13P3 + 8 CoA + 7 FAD + Heptadecenoic acid + 7 NAD+ → 7 Acetyl-CoA + AMP C10H12N5O7P + 7 FADH2 + 7 NADH + Propanoyl-CoA + Diphosphate  (cytosol)
   Genes: (ABAYE2630 or ABAYE3678) and ABAYE1145 and (ABAYE0436 or ABAYE1204 or ABAYE2631) and (ABAYE1411 or ABAYE2460 or ABAYE3470) and (ABAYE0482 or ABAYE0915 or ABAYE2065 or ABAYE2290 or ABAYE2304 or ABAYE2311 or ABAYE2369 or ABAYE2370 or ABAYE2628 or ABAYE2852 or ABAYE3186 or ABAYE3470 or ABAYE3763 or ABAYE3764) and ABAYE3097 and ABAYE3471
Subsystem: Fatty acid metabolism       (heptadecenoic acid; c17:1)

1. OCTDECACID
   ATP C10H12N5O13P3 + 9 CoA + 8 FAD + 8 NAD+ + Octadecanoic acid → 9 Acetyl-CoA + AMP C10H12N5O7P + 8 FADH2 + 8 NADH + Diphosphate  (cytosol)
   Genes: (ABAYE2630 or ABAYE3678) and ABAYE1145 and (ABAYE0436 or ABAYE1204 or ABAYE2631) and (ABAYE1411 or ABAYE2460 or ABAYE3470) and (ABAYE0482 or ABAYE0915 or ABAYE2065 or ABAYE2290 or ABAYE2304 or ABAYE2311 or ABAYE2369 or ABAYE2370 or ABAYE2628 or ABAYE2852 or ABAYE3186 or ABAYE3470 or ABAYE3763 or ABAYE3764) and ABAYE3097 and ABAYE3471
Subsystem: Fatty acid metabolism        (octadecanoic acid; c18:0)

1. OCTEDECACID
   ATP C10H12N5O13P3 + 9 CoA + 8 FAD + 8 NAD+ + Octadecenoic acid → 9 Acetyl-CoA + AMP C10H12N5O7P + 8 FADH2 + 8 NADH + Diphosphate  (cytosol)
   Genes: (ABAYE2630 or ABAYE3678) and ABAYE1145 and (ABAYE0436 or ABAYE1204 or ABAYE2631) and (ABAYE1411 or ABAYE2460 or ABAYE3470) and (ABAYE0482 or ABAYE0915 or ABAYE2065 or ABAYE2290 or ABAYE2304 or ABAYE2311 or ABAYE2369 or ABAYE2370 or ABAYE2628 or ABAYE2852 or ABAYE3186 or ABAYE3470 or ABAYE3763 or ABAYE3764) and ABAYE3097 and ABAYE3471
Subsystem: Fatty acid metabolism        (octadecenoic acid; c18:1)

1. Ammonia reversible transport
   Ammonium [extracellular space] ⇌ Ammonium [cytosol]
   Genes: ABAYE0735 or ABAYE3548
2. H2O transport via diffusion
   H2O [extracellular space] ⇌ H2O [cytosol]
Subsystem: Transport, Extracellular